Phosphotransferase system (PTS) - Vibrio cholerae O1 M66-2
KEGG pathway vcm02060
Organism: Vibrio cholerae O1 M66-2 (Prokaryotes > Bacteria > other Gammaproteobacteria > Vibrio)
Projected from a reference pathway through KEGG orthologs, so not all of it need apply to this organism.
Class: Environmental Information Processing > Membrane transport

The phosphoenolpyruvate (PEP)-dependent phosphotransferase system (PTS) is a major mechanism used by bacteria for uptake of carbohydrates, particularly hexoses, hexitols, and disaccharides, where the source of energy is from PEP. The PTS consists of two general components, enzyme I (EI) and histidine phosphocarrier protein (HPr), and of membrane-bound sugar specific permeases (enzymes II). Each enzyme II (EII) complex consists of one or two hydrophobic integral membrane domains (domains C and D) and two hydrophilic domains (domains A and B). EII complexes may exist as distinct proteins or as a single multidomain protein. The PTS catalyzes the uptake of carbohydrates and their conversion into their respective phosphoesters during transport. There are four successive phosphoryl transfers in the PTS. Initial autophosphorylation of EI, using PEP as a substrate, is followed by transfer of the phosphoryl group from EI to HPr. EIIA catalyzes the self-phosphoryl transfer from HPr after which the phosphoryl group is transferred to histidine or cysteine residues of EIIB. The sugar is transported through the membrane-bound EIIC and is phosphorylated by the appropriate sugar-specific EIIB.

## Interactions and regulation (reference wiring, genes placed by orthology)
- Key: -> activation, -| inhibition, => induced expression, =| repressed expression, --- binding, -+- dissociation, ..> indirect effect, -/- lost interaction, ... state change.
- ptsI -> ptsH (phosphorylation)
- ptsH -> the complex of crr + ptsG; nagE; crr; scrA; the complex of treB + crr; the complex of VCM66_0195 [murP] + crr; the complex of celB + celA + celC; mtlA; the complex of sgaT + VCM66_A0241 [ulaC] (phosphorylation)
- The complex of crr + ptsG is linked to D-Glucose 6-phosphate (relation type not given)
- nagE is linked to N-Acetyl-D-glucosamine 6-phosphate (relation type not given)
- crr is linked to Maltose 6'-phosphate/D-Glucose 6-phosphate (relation type not given)
- scrA is linked to Sucrose 6-phosphate (relation type not given)
- crr is linked to Arbutin 6-phosphate/Salicin 6-phosphate/6-Phospho-beta-D-glucosyl-(1,4)-D-glucose (relation type not given)
- The complex of VCM66_0195 [murP] + crr is linked to N-Acetylmuramic acid 6-phosphate (relation type not given)
- The complex of treB + crr is linked to alpha,alpha'-Trehalose 6-phosphate (relation type not given)
- mtlA is linked to D-Mannitol 1-phosphate (relation type not given)
- The complex of sgaT + VCM66_A0241 [ulaC] is linked to L-Ascorbate 6-phosphate (relation type not given)
- The complex of celB + celA + celC is linked to N,N'-Diacetylchitobiose 6'-phosphate/6-Phospho-beta-D-glucosyl-(1,4)-D-glucose (relation type not given)
- ptsI -> fruB/ptsH (phosphorylation)
- fruB/ptsH -> fruA-2/frwB/frvA (phosphorylation)
- D-Glucose is linked to the complex of crr + ptsG (relation type not given)
- fruK is linked to beta-D-Fructose 1,6-bisphosphate (relation type not given)
- N-Acetyl-D-glucosamine is linked to nagE (relation type not given)
- Maltose/D-Glucose is linked to crr (relation type not given)
- ptsP -> ptsO (phosphorylation)
- ptsO -> ptsN/VCM66_1747 [ptsN] (phosphorylation)
- Sucrose is linked to scrA (relation type not given)
- Arbutin/Salicin/Cellobiose is linked to crr (relation type not given)
- Nitrogen is linked to ptsN/VCM66_1747 [ptsN] (relation type not given)
- alpha,alpha-Trehalose is linked to the complex of treB + crr (relation type not given)
- N-Acetylmuramate is linked to the complex of VCM66_0195 [murP] + crr (relation type not given)
- Mannitol is linked to mtlA (relation type not given)
- Ascorbate is linked to the complex of sgaT + VCM66_A0241 [ulaC] (relation type not given)
- Cellobiose/Chitobiose is linked to the complex of celB + celA + celC (relation type not given)

## Genes
- VCM66_0195: putative PTS system, sucrose-specific IIBC component [K11192; EC 2.7.1.192]
- ptsP (VCM66_0630): phosphoenolpyruvate-protein phosphotransferase [K08484; EC 2.7.3.9]
- treB (VCM66_0867): PTS system, trehalose-specific IIBC component [K02819; EC 2.7.1.201]
- crr (VCM66_0920): PTS system, glucose-specific IIA component [K02777; EC 2.7.1.-]
- ptsI (VCM66_0921): phosphoenolpyruvate-protein phosphotransferase [K08483; EC 2.7.3.9]
- ptsH (VCM66_0922): phosphocarrier protein HPr [K02784]
- nagE (VCM66_0951): PTS system, N-acetylglucosamine-specific IIABC component [K02804; EC 2.7.1.193]
- celA (VCM66_1236): PTS system, cellobiose-specific IIB component [K02760; EC 2.7.1.196, 2.7.1.205]
- celB (VCM66_1237): PTS system, cellobiose-specific IIC component [K02761]
- celC (VCM66_1238): PTS system, cellobiose-specific IIA component [K02759; EC 2.7.1.196, 2.7.1.205]
- frvA (VCM66_1743): PTS system, fructose-specific IIA component [K02768; EC 2.7.1.202]
- frwB (VCM66_1746): PTS system, fructose-specific IIB component [K02769; EC 2.7.1.202]
- VCM66_1747: putative PTS system, nitrogen regulatory IIA component [K02806; EC 2.7.1.-]
- ptsG (VCM66_1937): PTS system, glucose-specific IIBC component [K02779; EC 2.7.1.199]
- ptsN (VCM66_2452): PTS system, nitrogen regulatory IIA component [K02806; EC 2.7.1.-]
- ptsO (VCM66_2454): phosphocarrier protein NPr [K08485]
- VCM66_A0241: PTS system, IIA component [K02821; EC 2.7.1.194]
- sgaT (VCM66_A0242): SgaT protein [K02822, K03475; EC 2.7.1.194]
- fruA-2 (VCM66_A0475): PTS system, fructose-specific IIBC component [K02770; EC 2.7.1.202]
- fruK (VCM66_A0476): 1-phosphofructokinase [K00882; EC 2.7.1.56]
- fruB (VCM66_A0477): PTS system, fructose-specific IIA/FPR component [K11183; EC 2.7.1.202]
- scrA (VCM66_A0611): PTS system, sucrose-specific IIBC component [K02810; EC 2.7.1.211]
- mtlA (VCM66_A1003): PTS system, mannitol-specific IIABC component [K02800; EC 2.7.1.197]

## Compounds on the reference map, across all species
Pyruvate; D-Glucose; Ascorbate; Phosphoenolpyruvate; Sucrose; D-Glucose 6-phosphate; D-Fructose; D-Galactose; N-Acetyl-D-glucosamine; D-Mannose; Cellobiose; Maltose; Lactose; D-Mannose 6-phosphate; D-Glucosamine; D-Glucosamine 6-phosphate; D-Fructose 1,6-bisphosphate; N-Acetyl-D-glucosamine 6-phosphate; Mannitol; D-Mannitol 1-phosphate; alpha,alpha'-Trehalose 6-phosphate; Nitrogen; D-Sorbitol; alpha,alpha-Trehalose; D-Fructose 1-phosphate; Sorbitol 6-phosphate; D-Galactose 6-phosphate; N-Acetyl-D-galactosamine; Salicin; Sorbose; Chitobiose; Galactitol; D-Glucoside; D-Galactosamine; N-Acetylmuramate; Sorbose 1-phosphate; Maltose 6'-phosphate; 2-Amino-2-deoxy-D-gluconate; 6-Phospho-beta-D-glucosyl-(1,4)-D-glucose; Lactose 6'-phosphate; Arbutin; Arbutin 6-phosphate; Salicin 6-phosphate; Galactitol 1-phosphate; N-Acetyl-D-galactosamine 6-phosphate; D-Galactosamine 6-phosphate; 2-O-(alpha-D-Mannosyl)-D-glycerate; L-Ascorbate 6-phosphate; Fructoselysine; Fructoselysine 6-phosphate; Sucrose 6-phosphate; N-Acetylmuramic acid 6-phosphate; 2-O-(6-Phospho-alpha-mannosyl)-D-glycerate; D-Glucosaminate-6-phosphate; Glucoselysine; Glucoselysine-6-phosphate; N,N'-Diacetylchitobiose 6'-phosphate

## Related pathways
- Fructose and mannose metabolism
